Path2Models BMID000000140571: Phenylpropanoid biosynthesis
Organism: Runella slithyformis (strain ATCC 29530 / DSM 19594 / LMG 11500 / NCIMB 11436 / LSU 4)
5 reactions and 3 genes.
The model assigns no subsystems; reactions are grouped by the KEGG pathway of their KEGG reaction, so a group may be only a fragment of its pathway. Arrows are two-way because the pipeline did not curate directions.

1. Donor:hydrogen-peroxide oxidoreductase, EC 1.11.1.21, 1.11.1.7
   4-hydroxycinnamyl alcohol ⇌ p-hydroxyphenyl lignin  (intracellular)
   Genes: Runsl_3094

2. Donor:hydrogen-peroxide oxidoreductase, EC 1.11.1.21, 1.11.1.7
   coniferol ⇌ guaiacyl lignin  (intracellular)
   Genes: Runsl_3094

3. Donor:hydrogen-peroxide oxidoreductase, EC 1.11.1.21, 1.11.1.7
   sinapyl alcohol ⇌ syringal lignin  (intracellular)
   Genes: Runsl_3094

4. beta-D-Glucosyl-2-coumarinate glucohydrolase, EC 3.2.1.21
   H2O + cis-beta-D-glucosyl-2-hydroxycinnamate ⇌ cis-2-coumarate + D-glucopyranose  (intracellular)
   Genes: Runsl_0487

5. S-Adenosyl-L-methionine:caffeoyl-CoA 3-O-methyltransferase, EC 2.1.1.104
   H(+) + S-adenosyl-L-homocysteine + feruloyl-CoA ⇌ S-adenosyl-L-methionine + caffeoyl-CoA  (intracellular)
   Genes: MetaCyc_GHKZ_675_MONOMER

Genes: Runsl_3094, Runsl_0487, MetaCyc_GHKZ_675_MONOMER